Ubiquinone and other terpenoid-quinone biosynthesis in Gardnerella vaginalis
Subsystem of 2702.505 (emmamglass/bacterialvaginosis_interactions), a genome-scale metabolic model of Gardnerella vaginalis. It holds 7 reactions and 4 genes.
The model file names no subsystems; reactions are grouped by the subsystem or pathway that their identifiers have in BiGG, VMH, KEGG or MetaCyc, so a group may be only a fragment of its pathway.
Identifiers like gvg:HMPREF0421_20325 are KEGG genes, often of other species, which seem to stand in for this genome's matching genes.

- L-Tyrosine + 2-Oxoglutarate <=> p-hydroxyphenylpyruvate + L-Glutamate in the cytosol. Tyrosine Transaminase (EC 2.6.1.1, 2.6.1.5, 2.6.1.57), encoded by gvg:HMPREF0421_20325 or gvh:HMPREF9231_0222.
- 1-4-Dihydroxy-2-naphthoate + Phytyl diphosphate => Demethylphylloquinone + CO2 + PPi + 2 H+ in the cytosol. rxn04673 (EC 2.5.1.-), encoded by gvh:HMPREF9231_0993.
- S-Adenosyl-L-methionine + Demethylphylloquinone => Vitamin K1 + S-Adenosyl-homocysteine + H+ in the cytosol. rxn04674 (EC 2.1.1.163), encoded by mbar:MSBR2_2594.
- 2-Polyprenyl-6-methoxy-1,4-benzoquinone + S-Adenosyl-L-methionine <=> 2-Polyprenyl-3-methyl-6-methoxy-1,4-benzoquinone + S-Adenosyl-homocysteine + H+ in the cytosol. R08774 (EC 2.1.1.201), encoded by mbar:MSBR2_2594.
- S-Adenosyl-L-methionine + 2dmmq7 <=> mql7 + S-Adenosyl-homocysteine + H+ in the cytosol. S-Adenosyl-L-Methione:Demethylmenaquinone Methyltransferase (EC 2.1.1.163), encoded by mbar:MSBR2_2594.
- Demethylmenaquinol + S-Adenosyl-L-methionine <=> Menaquinol + S-Adenosyl-homocysteine + H+ in the cytosol. S-adenosyl-L-methione:demethylmenaquinol methyltransferase (EC 2.1.1.163), encoded by mbar:MSBR2_2594.
- 2-Octaprenyl-6-methoxy-1,4-benzoquinone + S-Adenosyl-L-methionine => 2-Octaprenyl-3-methyl-6-methoxy-1,4-benzoquinone + S-Adenosyl-homocysteine + H+ in the cytosol. rxn03397_c (EC 2.1.1.201), encoded by mbar:MSBR2_2594.